De Novo Triacylglycerol Biosynthesis TG(10:0/17:0/a-25:0) (SMP0108647, PW109689)

Organism: Bos taurus
Category: Metabolic

Summary:
A triglyceride (TG, triacylglycerol, TAG, or triacylglyceride) is an ester derived from glycerol and three fatty acids. Triglycerides are the main constituents of body fat in humans and other animals, as well as vegetable fat. They are also present in the blood to enable the bidirectional transference of adipose fat and blood glucose from the liver, and are a major component of human skin oils (Wikipedia). De novo biosynthesis of triglycerides is also known as the phosphatidic acid pathway, and it is mainly associated with the liver and adipose tissue. All membrane-localized enzymes are coloured dark green in the image. First, dihydroxyacetone phosphate (or glycerone phosphate) from glycolysis is used by the cytosolic enzyme glycerol-3-phosphate dehydrogenase [NAD(+)] to synthesize sn-glycerol 3-phosphate. Second, the mitochondrial outer membrane enzyme glycerol-3-phosphate acyltransferase esterifies an acyl-group to the sn-1 position of sn-glycerol 3-phosphate to form 1-acyl-sn-glycerol 3-phosphate (lysophosphatidic acid or LPA). The next three steps are localized to the endoplasmic reticulum membrane. The enzyme 1-acyl-sn-glycerol-3-phosphate acyltransferase converts LPA into phosphatidic acid (1,2-diacyl-sn-glycerol 3-phosphate) by esterifying an acyl-group to the sn-2 position of the glycerol backbone. Next, magnesium-dependent phosphatidate phosphatase catalyzes the conversion of phosphatidic acid into diacylglycerol. Last, the enzyme diacylglycerol O-acyltransferase synthesizes triacylglycerol from diacylglycerol and a fatty acyl-CoA.

Proteins:
Glycerol-3-phosphate dehydrogenase [NAD(+)], cytoplasmic (GPD1, Q5EA88); Dihydroxyacetone phosphate acyltransferase (GNPAT, A4IF87); Lipin 1 (LPIN1, E1BPE8); Diacylglycerol O-acyltransferase 1 (DGAT1, Q8MK44); 1-acyl-sn-glycerol-3-phosphate acyltransferase alpha (AGPAT1, Q95JH2)

Metabolites:
Anteisopentacosanoyl-CoA; Coenzyme A; DG(10:0/17:0/0:0); Decanoyl-CoA; Dihydroxyacetone phosphate; Glycerol 3-phosphate; Heptadecanoyl-CoA; Hydrogen Ion; LPA(10:0/0:0); NAD; NADH; PA(10:0/17:0); Phosphate; TG(10:0/17:0/a-25:0); Water

Reactions:
1. NADH + Dihydroxyacetone phosphate + Hydrogen Ion => NAD + Glycerol 3-phosphate; catalyst: Glycerol-3-phosphate dehydrogenase [NAD(+)], cytoplasmic (GPD1)
2. Decanoyl-CoA + Glycerol 3-phosphate => Coenzyme A + LPA(10:0/0:0); catalyst: Dihydroxyacetone phosphate acyltransferase (GNPAT)
3. Transport: LPA(10:0/0:0) [Mitochondrial Outer Membrane] => LPA(10:0/0:0) [Endoplasmic Reticulum Membrane]
4. Heptadecanoyl-CoA + LPA(10:0/0:0) => Coenzyme A + PA(10:0/17:0); catalyst: 1-acyl-sn-glycerol-3-phosphate acyltransferase alpha (AGPAT1)
5. PA(10:0/17:0) + Water => DG(10:0/17:0/0:0) + Phosphate; catalyst: Lipin 1 (LPIN1)
6. DG(10:0/17:0/0:0) + Anteisopentacosanoyl-CoA => Coenzyme A + TG(10:0/17:0/a-25:0); catalyst: Diacylglycerol O-acyltransferase 1 (DGAT1)

Linked pathways:
Glycolysis via Dihydroxyacetone phosphate